GapfilledCSC031 (pnnl-predictive-phenomics/concerto), a genome-scale metabolic model of an organism or community that the file does not name: subsystems with one or two reactions
The model file names no subsystems; reactions are grouped by the subsystem or pathway that their identifiers have in BiGG, VMH, KEGG or MetaCyc, so a group may be only a fragment of its pathway.

itaconate biosynthesis I
- Cis-Aconitate ⇌ in the extracellular space. Cisaconitate exchange, no gene assigned.

C4 photosynthetic carbon assimilation cycle, NAD-ME type
- L-Alanine ⇌ in the extracellular space. L-Alanine exchange, no gene assigned.
- L-Aspartate ⇌ in the extracellular space. L-Aspartate exchange, no gene assigned.

type IV lipoteichoic acid biosynthesis (S. pneumoniae)
- Choline ⇌ in the extracellular space. Choline exchange, no gene assigned.

glycerol degradation I
- Glycerol ⇌ in the extracellular space. Glycerol exchange, no gene assigned.

C4 photosynthetic carbon assimilation cycle, NADP-ME type
- L-Malate ⇌ in the extracellular space. L-Malate exchange, no gene assigned.

Pantothenate and CoA biosynthesis
- 2-Dehydropantoate ⇌ 3-Methyl-2-oxobutanoate + Formaldehyde in the cytosol. 2-dehydropantoate formaldehyde-lyase (3-methyl-2-oxobutanoate-forming) (EC 2.1.2.11, 4.1.2.12), encoded by LFNDFJ_11605.
- H+ + N-Pantothenoylcysteine ⇌ CO2 + Pantetheine in the cytosol. PNCDC_1, no gene assigned.

Benzoate degradation
- Coenzyme A + 3-Oxoadipyl-CoA → Acetyl-CoA + Succinyl-CoA in the cytosol. 3-oxoadipyl-CoA thiolase (EC 2.3.1.16, 2.3.1.174), encoded by LFNDFJ_07450.

Urea cycle and metabolism of amino groups
- 4-Aminobutanal + H2O + Nicotinamide adenine dinucleotide phosphate ⇌ 4-Aminobutanoate + 2 H+ + Nicotinamide adenine dinucleotide phosphate - reduced in the cytosol. 4-Aminobutyraldehyde:NAD+ oxidoreductase (EC 1.2.1.3), encoded by LFNDFJ_07330 or LFNDFJ_13075 or LFNDFJ_13355.

Methylglyoxal Metabolism
- Aminoacetone + H2O + O2 → Hydrogen peroxide + Methylglyoxal + Ammonium in the cytosol. Aminoacetone:oxygen oxidoreductase(deaminating)(flavin-containing) (EC 1.4.3.21, 1.4.3.4, 1.4.3.6), encoded by LFNDFJ_17865.
- H+ + Methylglyoxal + Nicotinamide adenine dinucleotide phosphate - reduced → Acetol cytosol + Nicotinamide adenine dinucleotide phosphate in the cytosol. Aldose reductase (methylglyoxal) (EC 1.1.1.-), encoded by LFNDFJ_00330 or LFNDFJ_00430 or LFNDFJ_03150 or LFNDFJ_09635.

Aminosugars metabolism
- N-Acetyl-D-glucosamine 6-phosphate ⇌ N-Acetyl-D-glucosamine 1-phosphate in the cytosol. Phosphoacetylglucosamine mutase (EC 5.4.2.3), encoded by LFNDFJ_08565.

Selenoamino acid metabolism
- ATP + H+ + Selenate → Adenylylselenate + Diphosphate in the cytosol. Selenate adenylyltransferase (EC 2.7.7.4), no gene assigned.
- Adenylylselenate + ATP → 3'-Phosphoadenylylselenate + ADP + H+ in the cytosol. Adenylyl-selenate kinase (EC 2.7.1.25), no gene assigned.

IMP Biosynthesis
- 5-amino-1-(5-phospho-D-ribosyl)imidazole + CO2 ⇌ 5-amino-1-(5-phospho-D-ribosyl)imidazole-4-carboxylate + H+ in the cytosol. Phosphoribosylaminoimidazole carboxylase (EC 4.1.1.21), encoded by LFNDFJ_06455 and LFNDFJ_06460.

Glycerolipid metabolism
- D-Glyceraldehyde + H+ + Nicotinamide adenine dinucleotide phosphate - reduced ⇌ Glycerol + Nicotinamide adenine dinucleotide phosphate in the cytosol. Alcohol dehydrogenase  glycerol  NADP (EC 1.1.1.2, 1.1.1.21, 1.1.1.372, 1.1.1.72), encoded by LFNDFJ_05555 or LFNDFJ_10320.
- D-Glyceraldehyde + H2O + Nicotinamide adenine dinucleotide → (R)-Glycerate + 2 H+ + Nicotinamide adenine dinucleotide - reduced in the cytosol. D-Glyceraldehyde dehydrogenase (EC 1.2.1.3), encoded by LFNDFJ_07330 or LFNDFJ_07795 or LFNDFJ_12925 or LFNDFJ_13075 or LFNDFJ_13355.

Lysine degradation
- H2O + (S)-Methylmalonate semialdehyde + Nicotinamide adenine dinucleotide ⇌ 2 H+ + Methylmalonate + Nicotinamide adenine dinucleotide - reduced in the cytosol. ALDH_1, no gene assigned.

beta-Alanine metabolism
- L-Carnosine + H2O → Beta-Alanine + L-Histidine in the cytosol. Nalpha-(beta-alanyl)-L-histidine hydrolase IR, encoded by LFNDFJ_02060 or LFNDFJ_02345.
- Beta-Alanine + Pyruvate ⇌ L-Alanine + Malonate semialdehyde in the cytosol. B alanine pyruvate aminotransferase (EC 2.6.1.18), encoded by LFNDFJ_18080.

Cell Envelope Biosynthesis, Cellulose Metabolism
- Cellobiose + H2O → 2 D-Glucose in the periplasm. Beta glucosidase  periplasmic, encoded by LFNDFJ_10850.

Aromatic Compound degradation
- Benzyl alcohol + Nicotinamide adenine dinucleotide ⇌ Benzaldehyde + H+ + Nicotinamide adenine dinucleotide - reduced in the cytosol. Benzyl alcohol dehydrogenase (EC 1.1.1.1, 1.1.1.21, 1.1.1.90), encoded by LFNDFJ_14465.
- Benzaldehyde + H2O + Nicotinamide adenine dinucleotide ⇌ Benzoate + 2 H+ + Nicotinamide adenine dinucleotide - reduced in the cytosol. Benzaldehyde dehydrogenase (EC 1.2.1.28, 1.2.1.29), no gene assigned.

ROS Detoxification
- 2 Hydrogen peroxide → 2 H2O + O2 in the cytosol. Catalase (EC 1.11.1.21, 1.11.1.6), encoded by LFNDFJ_13875.
- 2 H+ + 2 Superoxide anion → Hydrogen peroxide + O2 in the cytosol. Superoxide dismutase (EC 1.15.1.1), encoded by LFNDFJ_10825.

Sulfite metabolism
- Hydrogen cyanide + Thiosulfate → H+ + Sulfite + Thiocyanate in the cytosol. Cyanide sulfurtransferase (EC 2.8.1.1), encoded by LFNDFJ_03400 or LFNDFJ_14010.
- Mercaptopyruvate + Sulfite → Pyruvate + Thiosulfate in the cytosol. 3-Mercaptopyruvate:Cyanide Sulfurtransferase, no gene assigned.

Folate biosynthesis
- 4-aminobenzoate-glutamate + H2O + H+ ⇌ 4-Aminobenzoate + D-Glutamate in the cytosol. DACL, encoded by LFNDFJ_07705.
- Dihydroneopterin → 2 Amino 4 hydroxy 6 hydroxymethyl 7 8 dihydropteridine + Glycolaldehyde in the cytosol. Dihydroneopterin aldolase, encoded by LFNDFJ_09940.

Pyrimidine metabolism
- CTP + H2O + H+ → Ammonium + UTP in the cytosol. DCTP deaminase (EC 3.5.4.13), encoded by LFNDFJ_14480.
- 5,6-dihydrouracil + H2O → N-Carbamoyl-beta-alanine + H+ in the cytosol. Dihydropyrimidinase (EC 3.5.2.2), encoded by LFNDFJ_09285.

Phenylacetyl-CoA pathway
- 1,2-Dihydroxy-1,2-dihydrophenylacetyl-CoA + Coenzyme A + 2 H2O → (3S)-3-Hydroxyadipyl-CoA + Acetyl-CoA + Hydrogen + H+ in the cytosol. 1,2-Dihydroxy-1,2-dihydrophenylacetyl-CoA Hydratase/Isomerase/Ketothiolase complex, encoded by LFNDFJ_07450 and LFNDFJ_07465.

Riboflavin metabolism
- GTP + 3 H2O → 2 5 Diamino 6 hydroxy 4 5 phosphoribosylamino pyrimidine + Formate + 2 H+ + Diphosphate in the cytosol. GTP cyclohydrolase II, encoded by LFNDFJ_07215 or LFNDFJ_13995.
- 2 5 Diamino 6 hydroxy 4 5 phosphoribosylamino pyrimidine + H2O + H+ → 5-Amino-6-(5'-phosphoribosylamino)uracil + Ammonium in the cytosol. Diaminohydroxyphosphoribosylaminopyrimidine deaminase, encoded by LFNDFJ_07205.

Pyrimidine catabolism
- 5,6-dihydrouracil + Nicotinamide adenine dinucleotide phosphate ⇌ H+ + Nicotinamide adenine dinucleotide phosphate - reduced + Uracil in the cytosol. Dihydrouracil dehydrogenase (NADP) (EC 1.3.1.2), no gene assigned.
- N-Carbamoyl-beta-alanine + H2O + 2 H+ → Beta-Alanine + CO2 + Ammonium in the cytosol. B-ureidopropionase (EC 3.5.1.6), no gene assigned.

Methane metabolism
- Formate + Nicotinamide adenine dinucleotide → CO2 + Nicotinamide adenine dinucleotide - reduced in the cytosol. Formate dehydrogenase (EC 1.2.1.2), encoded by LFNDFJ_02310.

Cholesterol metabolism
- Farnesyl diphosphate + Isopentenyl diphosphate → Geranylgeranyl diphosphate + Diphosphate in the cytosol. Farnesyltranstransferase (EC 2.5.1.29), encoded by LFNDFJ_01905.

PEP-dependent transporter
- L-fuculose [extracellular space] + Phosphoenolpyruvate [cytosol] → L-Fuculose 1-phosphate [cytosol] + Pyruvate [cytosol]. FUCpts, no gene assigned.
- Phosphoenolpyruvate [cytosol] + D-Sorbitol [extracellular space] → Pyruvate [cytosol] + D-Sorbitol 6-phosphate [cytosol]. D-sorbitol transport via PEP:Pyr PTS, encoded by LFNDFJ_00880.

One carbon pool by folate
- S Aminomethyldihydrolipoylprotein CH6NS2X + 5,6,7,8-Tetrahydrofolate → Dihydrolipolprotein H2S2X + 5,10-Methylenetetrahydrofolate + Ammonium in the cytosol. Glycine cleavage complex (EC 2.1.2.10), encoded by LFNDFJ_06780 or (LFNDFJ_06775 and LFNDFJ_06780).

Terpenoid backbone biosynthesis
- Geranylgeranyl diphosphate + Isopentenyl diphosphate → All trans Pentaprenyl diphosphate + Diphosphate in the cytosol. Geranylgeranyltranstransferase (EC 2.5.1.81), no gene assigned.
- Isopentenyl diphosphate + All trans Pentaprenyl diphosphate → All trans Hexaprenyl diphosphate + Diphosphate in the cytosol. Trans pentaprenyltranstransferase (EC 2.5.1.-), no gene assigned.

Glucan Metabolism
- Beta-1,3/1,4-glucan (Barley, n=4, Glc beta1->3,4 Glc) + 3 H2O → 4 D-Glucose in the cytosol. Glucan hydrolysis by beta-1,4- and beta-1,3 glucosidase, encoded by LFNDFJ_11320 or LFNDFJ_14220.
- Beta-1,3/1,4-glucan (Barley, n=6, Glc beta1->3,4 Glc) + 5 H2O → 6 D-Glucose in the cytosol. Glucan hydrolysis by beta-1,4- and beta-1,3 glucosidase, encoded by LFNDFJ_11320 or LFNDFJ_14220.

Photorespiration/Glyoxylate Degredation
- Glyoxylate + H+ + Nicotinamide adenine dinucleotide - reduced + Ammonium → Glycine + H2O + Nicotinamide adenine dinucleotide in the cytosol. Gylcine dehydrogenase (deamidating), encoded by LFNDFJ_17760.

Glutathione metabolism
- 2 Reduced glutathione + Hydrogen peroxide → Oxidized glutathione + 2 H2O in the cytosol. Glutathione peridoxase (EC 1.11.1.9), encoded by LFNDFJ_02805.

Teichoic acid biosynthesis
- All trans Hexaprenyl diphosphate + Isopentenyl diphosphate → All-trans-Heptaprenyl diphosphate + Diphosphate in the cytosol. Trans-hexaprenyltranstransferase (EC 2.5.1.-), encoded by LFNDFJ_17440.

Polyprenyl Metabolism
- 2-C-methyl-D-erythritol 2,4-cyclodiphosphate + 2 Reduced ferredoxin → 2 Oxidized ferredoxin + H2O + Hmbpp c in the cytosol. HMEDS, encoded by LFNDFJ_05490.
- 2 H+ + Hmbpp c + Nicotinamide adenine dinucleotide - reduced → H2O + Isopentenyl diphosphate + Nicotinamide adenine dinucleotide in the cytosol. HMEDR, encoded by LFNDFJ_06975.

Aromatic Compounds Degradation, Toluene Pathway
- 4-Hydroxy-2-oxohexanoic acid → Propanal + Pyruvate in the cytosol. 4-hydroxy-2-oxopentanoate aldolase(p-xylene) (EC 4.1.2.n4, 4.1.3.39, 4.1.3.43), no gene assigned.

Amino acid metabolism: Valine, Leucine and Isoleucine biosynthesis
- (S)-2-Aceto-2-hydroxybutanoate → (R)-3-Hydroxy-3-methyl-2-oxopentanoate in the cytosol. Ketol-acid reductoisomerase, encoded by LFNDFJ_05025.
- (R)-3-Hydroxy-3-methyl-2-oxopentanoate + H+ + Nicotinamide adenine dinucleotide phosphate - reduced → (R)-2,3-Dihydroxy-3-methylpentanoate + Nicotinamide adenine dinucleotide phosphate in the cytosol. Ketol-acid reductoisomerase, (R)-2,3-Dihydroxy-3-methylpentanoate forming, encoded by LFNDFJ_05025.

Fatty acid elongation
- Acetyl-CoA + 20 H+ + 7 Malonyl CoA + 14 Nicotinamide adenine dinucleotide phosphate - reduced → 7 CO2 + 8 Coenzyme A + 6 H2O + Hexadecanoate (n-C16:0) + 14 Nicotinamide adenine dinucleotide phosphate in the cytosol. B-ketoacyl synthetase (palmitate, n-C16:0) (EC 2.3.1.41, 2.3.1.85), encoded by LFNDFJ_03090 or (LFNDFJ_03090 and LFNDFJ_11475).

Channel-type facilitator
- H+ [extracellular space] + Potassium [cytosol] → H+ [cytosol] + Potassium [extracellular space]. Potassium transport out via proton antiport, encoded by LFNDFJ_12765 or LFNDFJ_12775.
- Nitrite [cytosol] ⇌ Nitrite [extracellular space]. Nitrite transport, extracellular, encoded by LFNDFJ_03695 or LFNDFJ_14470 or LFNDFJ_15750.

Laminarine Metabolism
- H2O + Laminaribiose → 2 D-Glucose in the cytosol. Laminaribiase, encoded by LFNDFJ_11320 or LFNDFJ_14220.

Energy Production and Conversion
- L-Malate + Menaquinone 7 → Menaquinol 7 + Oxaloacetate in the cytosol. Malate dehydrogenase (menaquinone 7 as acceptor), encoded by LFNDFJ_18215.
- ATP + D-Ribulose → ADP + D-Ribulose 5-phosphate + H+ in the cytosol. D-ribulokinase (reversible), no gene assigned.

Inositol Metabolism
- Coenzyme A + Malonate semialdehyde + Nicotinamide adenine dinucleotide → Acetyl-CoA + CO2 + Nicotinamide adenine dinucleotide - reduced in the cytosol. Methylmalonate-semialdehyde dehydrogenase (malonic semialdehyde) (EC 1.2.1.18, 1.2.1.27), encoded by LFNDFJ_00060.

Nicotinate and nicotinamide metabolism
- H+ + Nicotinate + 5-Phospho-alpha-D-ribose 1-diphosphate ⇌ Nicotinate D-ribonucleotide + Diphosphate in the cytosol. NAPRTase (rev) (EC 2.4.2.11), encoded by LFNDFJ_00990.

Purine metabolism
- ATP + IDP ⇌ ADP + ITP in the cytosol. Nucleoside diphosphate kinase  ATPIDP (EC 2.7.4.6), encoded by LFNDFJ_02465.

Other
- H+ + Ammonia ⇌ Ammonium in the cytosol. Ammomnium proton dissociation, spontaneous (no gene).

NO3 transport
- Nitrate [extracellular space] ⇌ Nitrate [cytosol]. Nitrate transport, extracellular, encoded by LFNDFJ_14470.

Biomass and maintenance functions
- ATP + H2O → ADP + H+ + Phosphate in the cytosol. Nucleoside-triphosphatase (ATP) (EC 3.6.1.15, 3.6.1.3, 3.6.1.5, 3.6.1.8, 3.6.3.1, 3.6.3.10, 3.6.3.11, 3.6.3.12, 3.6.3.14, 3.6.3.15, 3.6.3.16, 3.6.3.17, 3.6.3.18, 3.6.3.19, 3.6.3.2, 3.6.3.20, 3.6.3.21, 3.6.3.22, 3.6.3.23, 3.6.3.24, 3.6.3.25, 3.6.3.26, 3.6.3.27, 3.6.3.28, 3.6.3.29, 3.6.3.3, 3.6.3.30, 3.6.3.31, 3.6.3.32, 3.6.3.33, 3.6.3.34, 3.6.3.35, 3.6.3.36, 3.6.3.37, 3.6.3.38, 3.6.3.39, 3.6.3.4, 3.6.3.40, 3.6.3.41, 3.6.3.42, 3.6.3.43, 3.6.3.44, 3.6.3.46, 3.6.3.47, 3.6.3.48, 3.6.3.49, 3.6.3.5, 3.6.3.50, 3.6.3.51, 3.6.3.52, 3.6.3.53, 3.6.3.54, 3.6.3.6, 3.6.3.7, 3.6.3.8, 3.6.3.9, 3.6.4.1, 3.6.4.10, 3.6.4.11, 3.6.4.12, 3.6.4.13, 3.6.4.2, 3.6.4.3, 3.6.4.4, 3.6.4.5, 3.6.4.6, 3.6.4.7, 3.6.4.8, 3.6.4.9), encoded by LFNDFJ_06070 or LFNDFJ_14575.
- ATP + H2O → ADP + H+ + Phosphate in the cytosol. ATP maintenance requirement (EC 3.6.1.15, 3.6.1.3, 3.6.1.5, 3.6.1.8, 3.6.3.1, 3.6.3.10, 3.6.3.11, 3.6.3.12, 3.6.3.14, 3.6.3.15, 3.6.3.16, 3.6.3.17, 3.6.3.18, 3.6.3.19, 3.6.3.2, 3.6.3.20, 3.6.3.21, 3.6.3.22, 3.6.3.23, 3.6.3.24, 3.6.3.25, 3.6.3.26, 3.6.3.27, 3.6.3.28, 3.6.3.29, 3.6.3.3, 3.6.3.30, 3.6.3.31, 3.6.3.32, 3.6.3.33, 3.6.3.34, 3.6.3.35, 3.6.3.36, 3.6.3.37, 3.6.3.38, 3.6.3.39, 3.6.3.4, 3.6.3.40, 3.6.3.41, 3.6.3.42, 3.6.3.43, 3.6.3.44, 3.6.3.46, 3.6.3.47, 3.6.3.48, 3.6.3.49, 3.6.3.5, 3.6.3.50, 3.6.3.51, 3.6.3.52, 3.6.3.53, 3.6.3.54, 3.6.3.6, 3.6.3.7, 3.6.3.8, 3.6.3.9, 3.6.4.1, 3.6.4.10, 3.6.4.11, 3.6.4.12, 3.6.4.13, 3.6.4.2, 3.6.4.3, 3.6.4.4, 3.6.4.5, 3.6.4.6, 3.6.4.7, 3.6.4.8, 3.6.4.9), no gene assigned.

Aromatic Acid Breakdown
- 5-Carboxy-2-oxohept-3-enedioate + H+ → 2-Hydroxyhepta-2-4-dienedioate + CO2 in the cytosol. OPET decarboxylase, encoded by LFNDFJ_04970.

Ubiquinone and other terpenoid-quinone biosynthesis
- All-trans-Heptaprenyl diphosphate + Isopentenyl diphosphate → All-trans-Octaprenyl diphosphate + Diphosphate in the cytosol. R05611, no gene assigned.

Gluconeogenesis
- H+ + Lipoamide + Pyruvate → S-Acetyldihydrolipoamide + CO2 in the cytosol. Pyruvate dehydrogenase (lipoamide) (EC 1.2.4.1), encoded by (LFNDFJ_03115 and LFNDFJ_03235) or (LFNDFJ_01830 and LFNDFJ_03115 and LFNDFJ_03235).
- S-Acetyldihydrolipoamide + Coenzyme A ⇌ Acetyl-CoA + Dihydrolipoamide in the cytosol. Pyruvate dehydrogenase (dihydrolipoamide) reversible (EC 2.3.1.12, 2.3.1.168), encoded by LFNDFJ_03235 or LFNDFJ_04175 or LFNDFJ_14075 or LFNDFJ_14405.

CoA Biosynthesis
- D-4'-Phosphopantothenate + ATP + L-Cysteine → N-((R)-4-Phosphopantothenoyl)-L-cysteine + AMP + H+ + Diphosphate in the cytosol. 4'-Phosphopantothenate:L-cysteine ligase (EC 6.3.2.5), encoded by LFNDFJ_14885.

Translation
- Alpha-D-Ribose 5-phosphate + Uracil → H2O + Pseudouridine 5 phosphate in the cytosol. Pseudouridylate synthase, encoded by LFNDFJ_00565 or LFNDFJ_02000.

Vitamin B6 metabolism
- O2 + Pyridoxine → Hydrogen peroxide + Pyridoxal in the cytosol. Pyridoxine oxidase (EC 1.1.3.12, 1.4.3.5), encoded by LFNDFJ_02990.
- H+ + Nicotinamide adenine dinucleotide phosphate - reduced + Pyridoxal → Nicotinamide adenine dinucleotide phosphate + Pyridoxine in the cytosol. Pyridoxine:NADP+ 4-oxidoreductase (EC 1.1.1.65), encoded by LFNDFJ_13925.

Pyridoxine Metabolism
- 2 Hydrogen peroxide + Pyridoxamine → 2 H2O + Ammonium + 0.5 O2 + Pyridoxal in the cytosol. Pyridoxal oxidase (EC 1.4.3.5), encoded by LFNDFJ_02990.

Carbohydrate Metabolism
- ATP + D-Ribose → ADP + Alpha-D-Ribose 5-phosphate + H+ in the cytosol. Ribokinase reversible, encoded by LFNDFJ_17815.

Pentose and glucuronate interconversions
- H+ [extracellular space] + Ribitol [extracellular space] → H+ [cytosol] + Ribitol [cytosol]. Ribitol transport in via proton symporter, encoded by LFNDFJ_12935.
- Nicotinamide adenine dinucleotide + Ribitol ⇌ H+ + Nicotinamide adenine dinucleotide - reduced + D-Ribulose in the cytosol. Ribitol dehydrogenase (EC 1.1.1.56), encoded by LFNDFJ_13660.

Alanine, aspartate and glutamate metabolism
- Pyruvate + L-Serine → L-Alanine + Hydroxypyruvate in the cytosol. Serine-pyruvate aminotransferase (EC 2.6.1.51), no gene assigned.

Oxidoreduction of electron transfer metabolites
- H+ + Nicotinamide adenine dinucleotide phosphate - reduced + Succinyl-CoA ⇌ Coenzyme A + Nicotinamide adenine dinucleotide phosphate + Succinic semialdehyde in the cytosol. Succinyl-coA reductase (NADPH) (EC 1.2.1.76), encoded by LFNDFJ_17880.

Thiamine metabolism
- H2O + Thiamin → 4-Amino-5-hydroxymethyl-2-methylpyrimidine + 4-Methyl-5-(2-hydroxyethyl)-thiazole + H+ in the cytosol. Thiaminase (EC 3.5.99.2), no gene assigned.

Aminosugar metabolism
- H2O + UDP-N-acetyl-D-glucosamine ⇌ N-Acetyl-D-mannosamine + H+ + UDP in the cytosol. UDP-N-acetyl-D-glucosamine 2-epimerase (Hydrolysis) (EC 3.2.1.183, 5.1.3.14, 5.1.3.7), encoded by LFNDFJ_06325 or LFNDFJ_06415.

Peptidoglycan Metabolism
- Undecaprenyl-diphospho-N-acetylmuramoyl-L-alanyl-gamma-D-glutamyl-L-lysyl-D-alanyl-D-alanine + UDP-N-acetyl-D-glucosamine → H+ + Undecaprenyl-diphospho-N-acetylmuramoyl-(N-acetylglucosamine)-L-alanyl-gamma-D-glutamyl-L-lysyl-D-alanyl-D-alanine + UDP in the cytosol. UDP-N-acetylglucosamine-N-acetylmuramyl-(pentapeptide)pyrophosphoryl-undecaprenol N-acetylglucosamine transferase (EC 2.4.1.227), encoded by LFNDFJ_01955.

Nucleotides and nucleic acids
- 2 H2O + O2 + Urate → Allantoin + CO2 + Hydrogen peroxide in the cytosol. Uricase (EC 1.7.3.3), no gene assigned.

Coenzymes and prosthetic groups
- 5-amino-1-(5-phospho-D-ribosyl)imidazole + H2O → 4-Amino-5-hydroxymethyl-2-methylpyrimidine + Glycolaldehyde + 0.5 O2 + Phosphate in the cytosol. 4 amino 5 hydroxymethyl 2 methylpyrimidine synthetase, no gene assigned.